AGORA2 Lactobacillus rhamnosus R0011: Plant polysaccharide degradation
Organism: Lactobacillus rhamnosus R0011
11 reactions and 21 genes.
Reactions are grouped by the subsystem they have in other AGORA2 strains.

1. UDP-apiose:apigenin 7-O-beta-D-glucoside 2-O-beta-D-apiofuranosyltransferase
   Apigenin 7-O-beta-D-glucoside + UDP-apiose <-> Apigenin 7-O-[beta-D-apiosyl-(1->2)-beta-D-glucoside] + proton + UDP  (cytoplasm)
   Genes: R0011_RS03875

2. ATP:L-arabinose 1-phosphotransferase
   L-arabinose + ATP <-> ADP + beta-L-Arabinose 1-phosphate  (cytoplasm)
   Genes: WP_005712280.1 or R0011_RS08175

3. a-galactosidase (melibiose), EC 3.2.1.22
   Water + Melibiose -> D-Galactose + D-glucose  (cytoplasm)
   Genes: R0011_RS0113390 or WP_005713709.1 or R0011_RS01660 or R0011_RS0113405 or R0011_RS0113485 or WP_005712982.1 or WP_005712243.1 or R0011_RS08050 or R0011_RS0113395 or R0011_RS12605
   MetaNetX MNXR93706

4. a-galactosidase (stachyose), EC 3.2.1.22
   Water + Stachyose <-> D-Galactose + Raffinose  (cytoplasm)
   Genes: WP_005713709.1 or R0011_RS0113390 or R0011_RS01660 or R0011_RS0113485 or WP_005712982.1 or R0011_RS0113405 or R0011_RS08050 or R0011_RS12605 or R0011_RS0113395 or WP_005712243.1
   MetaNetX MNXR35877

5. Raffinose galactohydrolase, EC 3.2.1.22
   Water + Raffinose -> D-Galactose + Sucrose  (cytoplasm)
   Genes: WP_005712982.1 or R0011_RS0113485 or R0011_RS0113405 or R0011_RS0113395 or R0011_RS12605 or R0011_RS08050 or WP_005712243.1 or WP_005713709.1 or R0011_RS0113390 or R0011_RS01660
   MetaNetX MNXR32322

6. sucrose hydrolyzing enzyme, EC 3.2.1.26
   Water + Sucrose -> D-Fructose + D-glucose  (cytoplasm)
   Genes: R0011_RS08145 or R0011_RS05210 or WP_005712170.1 or R0011_RS07830 or R0011_RS09005 or WP_005712370.1
   MetaNetX MNXR93687

7. Inulin degradation by beta-2->1-fructanase
   29 Water + Chicory inulin -> 29 D-Fructose + D-glucose  (cytoplasm)

8. Beta-2-1 fructan degradation, extracellular, EC 3.2.1.65
   2 Water + Kestose (2 fru, 1 glc inulin-type fructo-oligosaccharide) -> 2 D-Fructose + D-glucose  (extracellular)

9. Beta-2-1 fructan degradation, extracellular, EC 3.2.1.65
   4 Water + Kestopentaose (4 fru, 1 glc inulin-type fructo-oligosaccharide) -> 4 D-Fructose + D-glucose  (extracellular)

10. Beta-2-1 fructan degradation, extracellular, EC 3.2.1.65
   3 Water + Kestotetraose (3 fru, 1 glc inulin-type fructo-oligosaccharide) -> 3 D-Fructose + D-glucose  (extracellular)

11. Vicianin hydrolase
   Benzaldehyde cyanohydrin + Vicianose <-> Water + (R)-Vicianin  (cytoplasm)
   Genes: R0011_RS05135 or R0011_RS08020

Genes: R0011_RS03875, WP_005712280.1, R0011_RS08175, R0011_RS0113390, WP_005713709.1, R0011_RS01660, R0011_RS0113405, R0011_RS0113485, WP_005712982.1, WP_005712243.1, R0011_RS08050, R0011_RS0113395, R0011_RS12605, R0011_RS08145, R0011_RS05210, WP_005712170.1, R0011_RS07830, R0011_RS09005, WP_005712370.1, R0011_RS05135, R0011_RS08020